Histidine metabolism in an organism or community that the file does not name
Subsystem of Y_pseudotuberculosis (behzadk/ParaGEM), a genome-scale metabolic model of an organism or community that the file does not name. It holds 15 reactions and 14 genes.
The model file names no subsystems; reactions are grouped by the subsystem or pathway that their identifiers have in BiGG, VMH, KEGG or MetaCyc, so a group may be only a fragment of its pathway.

1. Phosphoribosylpyrophosphate synthetase (PRPPS), EC 2.7.6.1
   ATP + Alpha-D-Ribose 5-phosphate ⇌ AMP + H+ + 5-Phospho-alpha-D-ribose 1-diphosphate  (cytosol)
   Genes: AJJ58751_1

2. ATP phosphoribosyltransferase (ATPPRT), EC 2.4.2.17
   ATP + 5-Phospho-alpha-D-ribose 1-diphosphate → Diphosphate + 1-(5-Phosphoribosyl)-ATP  (cytosol)
   Genes: AJJ58553_1

3. Phosphoribosyl-ATP pyrophosphatase (PRATPP), EC 3.6.1.31
   H2O + 1-(5-Phosphoribosyl)-ATP → H+ + Diphosphate + 1-(5-Phosphoribosyl)-AMP  (cytosol)
   Genes: AJJ60861_1

4. Phosphoribosyl-AMP cyclohydrolase (PRAMPC), EC 3.5.4.19
   H2O + 1-(5-Phosphoribosyl)-AMP → 1-(5-Phosphoribosyl)-5-[(5-phosphoribosylamino)methylideneamino]imidazole-4-carboxamide  (cytosol)
   Genes: AJJ60861_1

5. 1-(5-phosphoribosyl)-5-[(5-phosphoribosylamino)methylideneamino)imidazole-4-carboxamide isomerase (PRMICI), EC 5.3.1.16
   1-(5-Phosphoribosyl)-5-[(5-phosphoribosylamino)methylideneamino]imidazole-4-carboxamide ⇌ 5-[(5-phospho-1-deoxyribulos-1-ylamino)methylideneamino]-1-(5-phosphoribosyl)imidazole-4-carboxamide  (cytosol)
   Genes: AJJ60791_1 Closed in the default model.

6. Imidazole-glycerol-3-phosphate synthase (IG3PS), EC 4.1.3.-
   L-Glutamine + 5-[(5-phospho-1-deoxyribulos-1-ylamino)methylideneamino]-1-(5-phosphoribosyl)imidazole-4-carboxamide → 5-Amino-1-(5-Phospho-D-ribosyl)imidazole-4-carboxamide + D-erythro-1-(Imidazol-4-yl)glycerol 3-phosphate + L-Glutamate + H+  (cytosol)
   Genes: AJJ58743_1 and AJJ59044_1

7. Imidazoleglycerol-phosphate dehydratase (IGPDH), EC 4.2.1.19
   D-erythro-1-(Imidazol-4-yl)glycerol 3-phosphate → H2O + 3-(Imidazol-4-yl)-2-oxopropyl phosphate  (cytosol)
   Genes: AJJ58150_1

8. Histidinol-phosphate transaminase (HSTPT), EC 2.6.1.9
   L-Glutamate + 3-(Imidazol-4-yl)-2-oxopropyl phosphate → 2-Oxoglutarate + L-Histidinol phosphate  (cytosol)
   Genes: AJJ60021_1

9. Histidinol-phosphatase (HISTP), EC 3.1.3.15
   H2O + L-Histidinol phosphate → L-Histidinol + Phosphate  (cytosol)
   Genes: AJJ58150_1

10. Histidinol dehydrogenase (HISTD), EC 1.1.1.23
   H2O + L-Histidinol + 2 Nicotinamide adenine dinucleotide → 3 H+ + L-Histidine + 2 Nicotinamide adenine dinucleotide - reduced  (cytosol)
   Genes: AJJ59904_1

11. Histidase r (HISDr), EC 4.3.1.3
   L-Histidine → Ammonium + Urocanate  (cytosol)
   Genes: AJJ59108_1

12. Urocanase (URCN), EC 4.2.1.49
   H2O + Urocanate → 4-Imidazolone-5-propanoate  (cytosol)
   Genes: AJJ60911_1

13. Imidazolonepropionase (IZPN), EC 3.5.2.7
   H2O + 4-Imidazolone-5-propanoate → H+ + N-Formimidoyl-L-glutamate  (cytosol)
   Genes: AJJ59393_1

14. FORGLUIH, EC 3.5.3.13
   2 H+ + H2O + N-Formimidoyl-L-glutamate → Ammonia + N-Formyl-L-glutamate  (cytosol)
   Genes: AJJ59518_1

15. N-Formyl-L-glutamate amidohydrolase (NFORGLUAH), EC 3.5.1.68
   H2O + N-Formyl-L-glutamate → Formate + L-Glutamate + 2 H+  (cytosol)
   Genes: AJJ57341_1